# Chloroalkane and chloroalkene degradation - Mycolicibacterium smegmatis INHR1
KEGG pathway msn00625
Organism: Mycolicibacterium smegmatis INHR1 (Prokaryotes > Bacteria > Actinomycetota > Mycolicibacterium)
The steps and any description are KEGG's general ones. This genome's genes are matched to them by orthology.
Class: Metabolism > Xenobiotics biodegradation and metabolism

## Reactions
- Formaldehyde => Formate. 2 Formaldehyde + H2O <=> Formate + Methanol (R00614, EC 1.2.98.1). Catalysed by formaldehyde dismutase / methanol dehydrogenase: LI99_30870.
- 1,2-Dichloroethane => 2-Chloroethanol. 1,2-Dichloroethane + H2O <=> 2-Chloroethanol + Hydrochloric acid (R05284, EC 3.8.1.5). Catalysed by haloalkane dehalogenase: LI99_31230, LI99_33795.
- 2-Chloroethanol => Chloroacetaldehyde. 2-Chloroethanol + 2 Ferricytochrome c <=> Chloroacetaldehyde + 2 Ferrocytochrome c + 2 H+ (R05285, EC 1.1.2.8). Catalysed by alcohol dehydrogenase (cytochrome c): LI99_18520.
- Chloroacetaldehyde => Chloroacetic acid. Chloroacetaldehyde + NAD+ + H2O <=> Chloroacetic acid + NADH + H+ (R05286, EC 1.2.1.3). Catalysed by aldehyde dehydrogenase (NAD+): LI99_01550, LI99_01635, LI99_02255, LI99_11140, LI99_12700, LI99_14335, LI99_16860, LI99_23740, LI99_28980.
- Chloroacetic acid => Glycolate. Chloroacetic acid + H2O <=> Glycolate + Hydrochloric acid (R05287, EC 3.8.1.2, 3.8.1.3). Catalysed by 2-haloacid dehalogenase: LI99_00585, LI99_17170, LI99_20140; haloacetate dehalogenase: LI99_09900, LI99_33150.
- trans-1,3-Dichloropropene => trans-3-Chloro-2-propene-1-ol. trans-1,3-Dichloropropene + H2O <=> trans-3-Chloro-2-propene-1-ol + Hydrochloric acid (R05367, EC 3.8.1.5). Catalysed by haloalkane dehalogenase: LI99_31230, LI99_33795.
- trans-3-Chloro-2-propene-1-ol => trans-3-Chloroallyl aldehyde. trans-3-Chloro-2-propene-1-ol + NAD+ <=> trans-3-Chloroallyl aldehyde + NADH + H+ (R05233, EC 1.1.1.1). Catalysed by alcohol dehydrogenase: LI99_10205; S-(hydroxymethyl)glutathione dehydrogenase / alcohol dehydrogenase: LI99_01090, LI99_29015; acetaldehyde dehydrogenase / alcohol dehydrogenase: LI99_01385; alcohol dehydrogenase, propanol-preferring: LI99_17980, LI99_19465, LI99_33770, LI99_10205.
- trans-3-Chloroallyl aldehyde => trans-3-Chloroacrylic acid. trans-3-Chloroallyl aldehyde + H2O <=> trans-3-Chloroacrylic acid + 2 H+ (R05237, EC 1.2.1.3). Catalysed by aldehyde dehydrogenase (NAD+): LI99_01550, LI99_01635, LI99_02255, LI99_11140, LI99_12700, LI99_14335, LI99_16860, LI99_23740, LI99_28980.
- cis-1,3-Dichloropropene => cis-3-Chloro-2-propene-1-ol. cis-1,3-Dichloropropene + H2O <=> cis-3-Chloro-2-propene-1-ol + Hydrochloric acid (R05368, EC 3.8.1.5). Catalysed by haloalkane dehalogenase: LI99_31230, LI99_33795.
- cis-3-Chloro-2-propene-1-ol => cis-3-Chloroallyl aldehyde. cis-3-Chloro-2-propene-1-ol + NAD+ <=> cis-3-Chloroallyl aldehyde + NADH + H+ (R05234, EC 1.1.1.1). Catalysed by alcohol dehydrogenase: LI99_10205; S-(hydroxymethyl)glutathione dehydrogenase / alcohol dehydrogenase: LI99_01090, LI99_29015; acetaldehyde dehydrogenase / alcohol dehydrogenase: LI99_01385; alcohol dehydrogenase, propanol-preferring: LI99_17980, LI99_19465, LI99_33770, LI99_10205.
- cis-3-Chloroallyl aldehyde => cis-3-Chloroacrylic acid. cis-3-Chloroallyl aldehyde + H2O <=> cis-3-Chloroacrylic acid + 2 H+ (R05238, EC 1.2.1.3). Catalysed by aldehyde dehydrogenase (NAD+): LI99_01550, LI99_01635, LI99_02255, LI99_11140, LI99_12700, LI99_14335, LI99_16860, LI99_23740, LI99_28980.
